Phosphatidylethanolamine Biosynthesis PE(20:1(11Z)/18:1(11Z)) (PW168580)

Organism: Rattus norvegicus
Category: Metabolic
Propagated by homology from PW016310

Summary:
Phosphatidylethanolamines (PE) are a class of phospholipids that incorporate a phosphoric acid headgroup into a diacylglycerol backbone. They are the second most abundant phospholipid in eukaryotic cell membranes, and contrary to phosphatidylcholine, it is concentrated with phosphatidylserine in the cell membrane's inner leaflet. In Homo sapiens, there exist two phosphatidylethanolamine biosynthesis pathways. In the visualization, all enzymes that are dark green in colour are membrane-localized. The first pathway synthesizes phosphatidylethanolamine from ethanolamine via the Kennedy pathway. First, the cytosol-localized enzyme choline/ethanolamine kinase catalyzes the conversion of choline into phosphocholine. Second, choline-phosphate cytidylyltransferase, localized to the endoplasmic reticulum membrane, catalyzes the conversion of phosphocholine to CDP-choline. Last, choline/ethanolaminephosphotransferase catalyzes phosphatidylcholine biosynthesis from CDP-choline. It requires either magnesium or manganese ions as cofactors. Phosphatidylethanolamine is also synthesized from phosphatidylserine at the mitochondrial inner membrane by phosphatidylserine decarboxylase. Phosphatidylserine, itself, is synthesized using a base-exchange reaction with phosphatidylcholine. This reaction is catalyzed by phosphatidylserine synthase which is located in the endoplasmic reticulum membrane.

Reactions among these elements:
1. Ethanolamine + Adenosine triphosphate => O-Phosphoethanolamine + Adenosine diphosphate + Hydrogen Ion; catalysed by Choline/ethanolamine kinase (Chka)
2. CDP-ethanolamine + DG(20:1(11Z)/18:1(11Z)/0:0) => Cytidine monophosphate + PE(20:1(11Z)/18:1(11Z)); catalysed by Choline/ethanolaminephosphotransferase
3. PC(20:1(11Z)/18:1(11Z)) + L-Serine => Choline + PS(20:1(11Z)/18:1(11Z)); catalysed by Phosphatidylserine synthase
4. PS(20:1(11Z)/18:1(11Z)) => PE(20:1(11Z)/18:1(11Z)) + Carbon dioxide; catalysed by Phosphatidylserine decarboxylase

Proteins:
Choline/ethanolamine kinase; Choline-phosphate cytidylyltransferase B; PhosphatidylSerine SYnthase; Choline/EthanolaminePhosphoTransferase

Genes in the diagram:
Etnk2, Pcyt1b, Ptdss1, Pisd, Selenoi

Metabolites:
Adenosine diphosphate; Adenosine triphosphate; Carbon dioxide; CDP-ethanolamine; Choline; Cytidine monophosphate; Cytidine triphosphate; DG(20:1(11Z)/18:1(11Z)/0:0); Ethanolamine; Hydrogen Ion; L-Serine; O-Phosphoethanolamine; PC(20:1(11Z)/18:1(11Z)); PE(20:1(11Z)/18:1(11Z)); Phosphatidylcholine; PS(20:1(11Z)/18:1(11Z)); Pyrophosphate